D-Alanine metabolism in an organism or community that the file does not name
Subsystem of bin2.mdl (vicru93/Community-scale-metabolic-modelling-in-AD), a genome-scale metabolic model of an organism or community that the file does not name. It holds 3 reactions and 6 genes.
The model file names no subsystems; reactions are grouped by the subsystem or pathway that their identifiers have in BiGG, VMH, KEGG or MetaCyc, so a group may be only a fragment of its pathway.

- L-Alanine ⇌ D-Alanine in the cytosol. alanine racemase (EC 5.1.1.1), encoded by bin2_IDBA_re-assembly_contigs.fa_assembly.RAST.CDS.2052_mRNA and bin2_IDBA_re-assembly_contigs.fa_assembly.RAST.CDS.2052.
- ATP + 2 D-Alanine → ADP + Phosphate + H+ + Ala-Ala in the cytosol. D-AlanineD-Alanine ligase (ADP-forming) (EC 6.3.2.4), encoded by bin2_IDBA_re-assembly_contigs.fa_assembly.RAST.CDS.2863 and bin2_IDBA_re-assembly_contigs.fa_assembly.RAST.CDS.2860 and bin2_IDBA_re-assembly_contigs.fa_assembly.RAST.CDS.2860_mRNA and bin2_IDBA_re-assembly_contigs.fa_assembly.RAST.CDS.2863_mRNA.
- Pyruvate [extracellular space] + H+ [extracellular space] ⇌ Pyruvate [cytosol] + H+ [cytosol]. pyruvate reversible transport via proton symport, no gene assigned.

Genes: bin2_IDBA_re-assembly_contigs.fa_assembly.RAST.CDS.2052_mRNA, bin2_IDBA_re-assembly_contigs.fa_assembly.RAST.CDS.2052, bin2_IDBA_re-assembly_contigs.fa_assembly.RAST.CDS.2863, bin2_IDBA_re-assembly_contigs.fa_assembly.RAST.CDS.2860, bin2_IDBA_re-assembly_contigs.fa_assembly.RAST.CDS.2860_mRNA, bin2_IDBA_re-assembly_contigs.fa_assembly.RAST.CDS.2863_mRNA